548480.3.PATRIC.KEGGprot.bhi (csbl/cdifficile_diet_interactions): Porphyrin and chlorophyll metabolism
Organism: an organism or community that the file does not name
13 reactions and 15 genes.
The model file names no subsystems; reactions are grouped by the subsystem or pathway that their identifiers have in BiGG, VMH, KEGG or MetaCyc, so a group may be only a fragment of its pathway.
Gene identifiers with a prefix, such as mka:MK0192, appear to be sequence matches in KEGG and can belong to other species.

- Mg + Protoporphyrin + H2O + ATP <=> Mg-protoporphyrin IX + ADP + Phosphate + 3 H+ in the cytosol. Magnesium-protoporphyrin IX chelatase (EC 6.6.1.1), encoded by mka:MK0192 or tid:Thein_1998.
- Co2+ + Sirohydrochlorin <=> Cobalt-precorrin 2 + 2 H+ in the cytosol. Anaerobic Cobalt Chelatase (EC 4.99.1.3), encoded by kal:KALB_1452.
- Cobalt-precorrin 5B + S-Adenosyl-L-methionine <=> Cobalt-precorrin 6 + S-Adenosyl-homocysteine + H+ in the cytosol. S-Adenosyl-L-Methionine:Cobalt-Precorrin-5B (C1)-Methyltransferase (EC 2.1.1.195), encoded by fpr:FP2_02770 or pth:PTH_0951.
- Precorrin 3B + S-Adenosyl-L-methionine <=> Precorrin 4 + S-Adenosyl-homocysteine + 2 H+ in the cytosol. S-Adenosyl-L-methionine:precorrin-3B C17-methyltransferase (EC 2.1.1.131), encoded by ato:CIW82_13870.
- Cobalt-precorrin 3 + S-Adenosyl-L-methionine <=> Cobalt-precorrin 4 + S-Adenosyl-homocysteine + H+ in the cytosol. precorrin-3B C17-methyltransferase (EC 2.1.1.131), encoded by ato:CIW82_13870.
- Cobinamide + ATP <=> Triphosphate + Adenosyl cobinamide in the cytosol. ATP:cobinamide Cobeta-adenosyltransferase (EC 2.5.1.17), encoded by tar:TALC_00413.
- Cob(I)yrinate diamide + ATP <=> Adenosyl cobyrinate diamide + Triphosphate in the cytosol. ATP:cob(I)yrinic acid-a,c-diamide Cobeta-adenosyltransferase (EC 2.5.1.17), encoded by tar:TALC_00413.
- Cbl + ATP <=> Calomide + Triphosphate in the cytosol. Atp:Cob(I)Alamin Co-Beta-Adenosyltransferase (EC 2.5.1.17), encoded by tar:TALC_00413.
- Adenosyl cobyrinate diamide + 4 H2O + 4 ATP + 4 L-Glutamine <=> Adenosylcobyric acid + 4 ADP + 4 Phosphate + 4 L-Glutamate + 4 H+ in the cytosol. adenosylcobyric acid synthase (glutamine-hydrolysing) (EC 6.3.5.10), encoded by mana:MAMMFC1_03997.
- Dimethylbenzimidazole + Nicotinate ribonucleotide <=> alpha-Ribazole 5'-phosphate + H+ + Niacin in the cytosol. CobT (EC 2.4.2.21), encoded by bpsa:BBU_1201 or bpl:BURPS1106A_1037.
- H2O + alpha-Ribazole 5'-phosphate => alpha-Ribazole + Phosphate in the cytosol. alpha-ribazole 5-phosphate phosphatase (EC 3.1.3.73), encoded by mye:AB431_19055.
- CoproporphyrinogenIII + 2 S-Adenosyl-L-methionine <=> ProtoporphyrinogenIX + 2 5'-Deoxyadenosine + 2 CO2 + 2 L-Methionine in the cytosol. Coproporphyrinogen-Iii:S-Adenosyl-L-Methionine Oxidoreductase(Decarboxylating) (EC 1.3.98.3, 1.3.99.22), encoded by sth:STH483 or csr:Cspa_c34350.
- L-Glutamate1-semialdehyde <=> 5-Aminolevulinate in the cytosol. (S)-4-Amino-5-oxopentanoate 4,5-aminomutase (EC 5.4.3.8), encoded by ckp:ckrop_1905 or nah:F5544_08375.

Genes: mana:MAMMFC1_03997, mka:MK0192, tid:Thein_1998, kal:KALB_1452, fpr:FP2_02770, pth:PTH_0951, tar:TALC_00413, ato:CIW82_13870, bpsa:BBU_1201, bpl:BURPS1106A_1037, sth:STH483, csr:Cspa_c34350, mye:AB431_19055, ckp:ckrop_1905, nah:F5544_08375